A KEGG organism pathway
Organism: Haemophilus aegyptius (Prokaryotes > Bacteria > other Gammaproteobacteria > Haemophilus)
Genes are placed on KEGG's reference pathway by orthology. The organism may not use every step.

Reaction sequence 1
1. D-Fructose 6-phosphate => D-Glucosamine 6-phosphate. L-Glutamine + D-Fructose 6-phosphate <=> L-Glutamate + D-Glucosamine 6-phosphate (R00768, EC 2.6.1.16). Catalysed by glutamine---fructose-6-phosphate transaminase (isomerizing): glmS (NCTC8502_00711).
2. D-Glucosamine 6-phosphate => alpha-D-Glucosamine 1-phosphate. alpha-D-Glucosamine 1-phosphate <=> D-Glucosamine 6-phosphate (R02060, EC 5.4.2.10). Catalysed by phosphoglucosamine mutase: glmM (NCTC8502_01674).
3. alpha-D-Glucosamine 1-phosphate => N-Acetyl-alpha-D-glucosamine 1-phosphate. Acetyl-CoA + alpha-D-Glucosamine 1-phosphate <=> CoA + N-Acetyl-alpha-D-glucosamine 1-phosphate (R05332, EC 2.3.1.157). Catalysed by bifunctional UDP-N-acetylglucosamine pyrophosphorylase / glucosamine-1-phosphate N-acetyltransferase: glmU (NCTC8502_00461).
4. N-Acetyl-alpha-D-glucosamine 1-phosphate => UDP-N-acetyl-alpha-D-glucosamine. UTP + N-Acetyl-alpha-D-glucosamine 1-phosphate <=> Diphosphate + UDP-N-acetyl-alpha-D-glucosamine (R00416, EC 2.7.7.23). Catalysed by bifunctional UDP-N-acetylglucosamine pyrophosphorylase / glucosamine-1-phosphate N-acetyltransferase: glmU.
5. UDP-N-acetyl-alpha-D-glucosamine => UDP-N-acetyl-3-(1-carboxyvinyl)-D-glucosamine. Phosphoenolpyruvate + UDP-N-acetyl-alpha-D-glucosamine <=> UDP-N-acetyl-3-(1-carboxyvinyl)-D-glucosamine + Orthophosphate (R00660, EC 2.5.1.7). Catalysed by UDP-N-acetylglucosamine 1-carboxyvinyltransferase: murA (NCTC8502_01215).
6. UDP-N-acetyl-3-(1-carboxyvinyl)-D-glucosamine => UDP-N-acetylmuramate. UDP-N-acetylmuramate + NAD+ <=> UDP-N-acetyl-3-(1-carboxyvinyl)-D-glucosamine + NADH + H+ (R03191, EC 1.3.1.98). Catalysed by UDP-N-acetylmuramate dehydrogenase: murB (NCTC8502_00957). Alternatively: UDP-N-acetylmuramate + NADP+ <=> UDP-N-acetyl-3-(1-carboxyvinyl)-D-glucosamine + NADPH + H+ (R03192, EC 1.3.1.98). Catalysed by UDP-N-acetylmuramate dehydrogenase: murB.

Reaction sequence 2
1. Sedoheptulose 7-phosphate <=> D-glycero-beta-D-manno-Heptose 7-phosphate (R05645, EC 5.3.1.28). Catalysed by D-sedoheptulose 7-phosphate isomerase: gmhA (NCTC8502_01308).
2. D-glycero-beta-D-manno-Heptose 7-phosphate => D-glycero-beta-D-manno-Heptose 1,7-bisphosphate. ATP + D-glycero-beta-D-manno-Heptose 7-phosphate <=> ADP + D-glycero-beta-D-manno-Heptose 1,7-bisphosphate (R05646, EC 2.7.1.167). Catalysed by D-beta-D-heptose 7-phosphate kinase / D-beta-D-heptose 1-phosphate adenosyltransferase: hldE (NCTC8502_01552).
3. D-glycero-beta-D-manno-Heptose 1,7-bisphosphate => D-glycero-beta-D-manno-Heptose 1-phosphate. D-glycero-beta-D-manno-Heptose 1,7-bisphosphate + H2O <=> D-glycero-beta-D-manno-Heptose 1-phosphate + Orthophosphate (R05647, EC 3.1.3.82). Catalysed by D-glycero-D-manno-heptose 1,7-bisphosphate phosphatase: gmhB (NCTC8502_00341).
4. D-glycero-beta-D-manno-Heptose 1-phosphate => ADP-D-glycero-beta-D-manno-heptose. ATP + D-glycero-beta-D-manno-Heptose 1-phosphate <=> Diphosphate + ADP-D-glycero-beta-D-manno-heptose (R05644, EC 2.7.7.70). Catalysed by D-beta-D-heptose 7-phosphate kinase / D-beta-D-heptose 1-phosphate adenosyltransferase: hldE.
5. ADP-D-glycero-beta-D-manno-heptose <=> ADP-L-glycero-beta-D-manno-heptose (R05176, EC 5.1.3.20). Catalysed by ADP-L-glycero-D-manno-heptose 6-epimerase: hldD (NCTC8502_01240).

Reaction sequence 3
1. D-Ribulose 5-phosphate => D-Arabinose 5-phosphate. D-Arabinose 5-phosphate <=> D-Ribulose 5-phosphate (R01530, EC 5.3.1.13). Catalysed by arabinose-5-phosphate isomerase: kpsF (NCTC8502_01847).
2. D-Arabinose 5-phosphate => 3-Deoxy-D-manno-octulosonate 8-phosphate. 3-Deoxy-D-manno-octulosonate 8-phosphate + Orthophosphate <=> Phosphoenolpyruvate + D-Arabinose 5-phosphate + H2O (R03254, EC 2.5.1.55). Catalysed by 2-dehydro-3-deoxyphosphooctonate aldolase (KDO 8-P synthase): kdsA (NCTC8502_01523).
3. 3-Deoxy-D-manno-octulosonate 8-phosphate => 3-Deoxy-D-manno-octulosonate. 3-Deoxy-D-manno-octulosonate 8-phosphate + H2O <=> 3-Deoxy-D-manno-octulosonate + Orthophosphate (R03350, EC 3.1.3.45). Catalysed by 3-deoxy-D-manno-octulosonate 8-phosphate phosphatase (KDO 8-P phosphatase): NCTC8502_01848.
4. 3-Deoxy-D-manno-octulosonate => CMP-3-deoxy-D-manno-octulosonate. CTP + 3-Deoxy-D-manno-octulosonate <=> Diphosphate + CMP-3-deoxy-D-manno-octulosonate (R03351, EC 2.7.7.38). Catalysed by 3-deoxy-manno-octulosonate cytidylyltransferase (CMP-KDO synthetase): kdsB (NCTC8502_01986).

Reaction sequence 4
1. alpha-D-Galactose => alpha-D-Galactose 1-phosphate. ATP + alpha-D-Galactose <=> ADP + alpha-D-Galactose 1-phosphate (R01092, EC 2.7.1.6). Catalysed by galactokinase: galK (NCTC8502_00184).
2. alpha-D-Galactose 1-phosphate => UDP-alpha-D-galactose. UDP-glucose + alpha-D-Galactose 1-phosphate <=> D-Glucose 1-phosphate + UDP-alpha-D-galactose (R00955, EC 2.7.7.12). Catalysed by UDPglucose--hexose-1-phosphate uridylyltransferase: galT (NCTC8502_00183).

Reaction sequence 5 (genes listed for only part of it)
1. Sedoheptulose 7-phosphate <=> D-glycero-alpha-D-manno-Heptose 7-phosphate (R09769, EC 5.3.1.28). Catalysed by D-sedoheptulose 7-phosphate isomerase: gmhA.
2. D-glycero-alpha-D-manno-Heptose 7-phosphate => D-glycero-alpha-D-manno-Heptose 1,7-bisphosphate. Reaction R09770. No gene is listed for this step.
3. D-glycero-alpha-D-manno-Heptose 1,7-bisphosphate => D-glycero-alpha-D-manno-Heptose 1-phosphate. D-glycero-alpha-D-manno-Heptose 1,7-bisphosphate + H2O <=> D-glycero-alpha-D-manno-Heptose 1-phosphate + Orthophosphate (R09771, EC 3.1.3.83). Catalysed by D-glycero-D-manno-heptose 1,7-bisphosphate phosphatase: gmhB.
4. D-glycero-alpha-D-manno-Heptose 1-phosphate => GDP-D-glycero-alpha-D-manno-heptose. Reaction R09772. No gene is listed for this step.

Further reactions
* N-Acetylneuraminate <=> CMP-N-acetylneuraminate. CTP + N-Acetylneuraminate <=> Diphosphate + CMP-N-acetylneuraminate (R01117, EC 2.7.7.43). Catalysed by N-acylneuraminate cytidylyltransferase: neuA (NCTC8502_01754).
* dTDP-glucose => dTDP-4-oxo-6-deoxy-D-glucose. dTDP-glucose <=> dTDP-4-oxo-6-deoxy-D-glucose + H2O (R06513, EC 4.2.1.46). Catalysed by dTDP-glucose 4,6-dehydratase: rffG (NCTC8502_00131).
* D-Mannose 6-phosphate <=> D-Mannose 1-phosphate (R01818, EC 5.4.2.8). Catalysed by phosphomannomutase: pgmB (NCTC8502_00316).
* D-Glucose 1-phosphate => UDP-glucose. UTP + D-Glucose 1-phosphate <=> Diphosphate + UDP-glucose (R00289, EC 2.7.7.9). Catalysed by UTP--glucose-1-phosphate uridylyltransferase: galU (NCTC8502_00191).
* N-Acetyl-D-glucosamine => N-Acetyl-D-glucosamine 6-phosphate. ATP + N-Acetyl-D-glucosamine <=> ADP + N-Acetyl-D-glucosamine 6-phosphate (R01201, EC 2.7.1.59). Catalysed by N-acetylglucosamine kinase: nagK (NCTC8502_01058).
* UDP-glucose <=> UDP-alpha-D-galactose (R00291, EC 5.1.3.2). Catalysed by UDP-glucose 4-epimerase: galE (NCTC8502_00868).
* alpha-D-Glucose 6-phosphate <=> D-Fructose 6-phosphate (R13199, EC 5.3.1.9). Catalysed by glucose-6-phosphate isomerase: pgi (NCTC8502_01421).

The pathway described above: Biosynthesis of nucleotide sugars - Haemophilus aegyptius
KEGG pathway haeg01250
Class: Pathway map

Modules complete in this genome
* CMP-KDO biosynthesis, ribulose-5P => CMP-KDO (M00063)
* ADP-LDmanHep biosynthesis, sedoheptulose-7P => ADP-LDmanHep (M00064)
* UDP-Gal biosynthesis, Gal => UDP-Gal (M00554)
* UDP-GlcNAc biosynthesis, prokaryotes, Fru-6P => UDP-GlcNAc (M00909)
* UDP-MurNAc biosynthesis, Fru-6P => UDP-MurNAc (M00995)
